AGORA2 Escherichia coli PA22: Glutathione metabolism
Organism: Escherichia coli PA22
8 reactions and 14 genes.

- L-3-Cyanoalanine + L-glutamate + H+ <-> gamma-Glutamyl-beta-cyanoalanine + H2O in the cytosol. (5-Glutamyl)-peptide:amino-acid 5-glutamyltransferase (EC 2.3.2.2), encoded by ECPA22_RS04540.
- L-3-Cyanoalanine + L-glutamate + 2 H+ -> gamma-Glutamyl-3-aminopropiononitrile + CO2 + H2O in the cytosol. (5-Glutamyl)-peptide:amino-acid 5-glutamyltransferase (EC 2.3.2.2), encoded by ECPA22_RS04540.
- L-cysteinylglycine + H2O -> L-cysteine + Glycine in the cytosol. Alanyl Aminopeptidase (Cys-Gly) (EC 3.4.11.1, 3.4.11.2, 3.4.11.23, 3.4.13.-, 3.4.13.18), encoded by ECPA22_RS23400 or ECPA22_RS24810 or ECPA22_RS09730 or ECPA22_RS19765 or ECPA22_RS22835 or (ECPA22_RS0125560 or ECPA22_RS20300) or ECPA22_RS09085 or (ECPA22_RS0125560 or ECPA22_RS20300 or ECPA22_RS24575).
- ATP + L-cysteine + L-glutamate -> ADP + gamma-L-Glutamyl-L-cysteine + H+ + phosphate in the cytosol. Gamma-Glutamylcysteine Synthetase (EC 6.3.2.2), encoded by ECPA22_RS08280.
- ATP + gamma-L-Glutamyl-L-cysteine + Glycine -> ADP + Reduced glutathione + H+ + phosphate in the cytosol. Glutathione Synthetase (EC 6.3.2.3), encoded by ECPA22_RS06930.
- 2 Reduced glutathione + Hydrogen peroxide -> Oxidized glutathione + 2 H2O in the cytosol. Glutathione Peroxidase (EC 1.11.1.9), encoded by ECPA22_RS14360.
- 2 Reduced glutathione + NADP+ <-> Oxidized glutathione + H+ + NADPH in the cytosol. glutathione disulfide reductase (EC 1.8.1.7), encoded by ECPA22_RS04150.
- L-cysteinylglycine + L-glutamate -> Reduced glutathione + H2O in the cytosol. Gamma-glutamyltransferase (EC 2.3.2.2), encoded by ECPA22_RS04540.

Genes: ECPA22_RS04540, ECPA22_RS23400, ECPA22_RS24810, ECPA22_RS09730, ECPA22_RS19765, ECPA22_RS22835, ECPA22_RS0125560, ECPA22_RS20300, ECPA22_RS09085, ECPA22_RS24575, ECPA22_RS08280, ECPA22_RS14360, ECPA22_RS04150, ECPA22_RS06930